The Consensus Genome-Scale Metabolic Model of Yeast (tkn-tub/bioelectrodynamics): Glutathione metabolism
Organism: Saccharomyces cerevisiae S288C
27 reactions and 35 genes.

1. hydrogen peroxide reductase (thioredoxin) (r_0552), EC 1.11.1.15
   H+ + hydrogen peroxide + TRX1 => 2 H2O + TRX1 disulphide  (peroxisome)
   Genes: (TRX2 [YGR209C] and AHP1 [YLR109W]) or (TRX1 [YLR043C] and AHP1 [YLR109W])
   Note: MetaNetX ID curated (PR #220) | model.S(608,437) curated (PR #222)

2. thioredoxin (r_1037), EC 1.11.1.15
   H+ + hydrogen peroxide + TRX1 => 2 H2O + TRX1 disulphide  (nucleus)
   Genes: (TRX2 [YGR209C] and DOT5 [YIL010W]) or (DOT5 [YIL010W] and TRX1 [YLR043C])
   Note: MetaNetX ID curated (PR #220) | model.S(607,795) curated (PR #222)

3. Glutathione S-transferase 1 (EC 2.5.1.18) (GST-I) (r_4199)
   RX + glutathione <=> HX + R-S-glutathione  (endoplasmic reticulum)
   Genes: GTT1 [YIR038C]
   Note: added after new annotation (PR #142) | MetaNetX ID curated (PR #220)

4. Glutathione S-transferase omega-like 2 (EC 2.5.1.18) (Extracellular mutant protein 4) (Glutathione-dependent dehydroascorbate reductase) (EC 1.8.5.1) (r_4207)
   RX + glutathione <=> HX + R-S-glutathione  (peroxisome)
   Genes: GTO1 [YGR154C]
   Note: added after new annotation (PR #142) | MetaNetX ID curated (PR #220)

5. Glutathione S-transferase omega-like 2 (EC 2.5.1.18) (Extracellular mutant protein 4) (Glutathione-dependent dehydroascorbate reductase) (EC 1.8.5.1) (r_4209)
   2 glutathione + dehydroascorbate <=> glutathione disulfide + ascorbate  (peroxisome)
   Genes: GTO1 [YGR154C]
   Note: added after new annotation (PR #142) | MetaNetX ID curated (PR #220)

6. Cys-Gly metallodipeptidase DUG1 (EC 3.4.13.-) (Deficient in utilization of glutathione protein 1) (GSH degradosomal complex subunit DUG1) (r_4215)
   H2O + R-S-Cysteinylglycine <=> L-glycine + S-Substituted L-cysteine  (cytoplasm)
   Genes: DUG1 [YFR044C]
   Note: added after new annotation (PR #142)

7. glutathione synthetase (r_0485), EC 6.3.2.3
   ATP + L-gamma-glutamyl-L-cysteine + L-glycine => ADP + glutathione + H+ + phosphate  (cytoplasm)
   Genes: GSH2 [YOL049W]

8. g-glutamyltransferase (r_0457), EC 2.3.2.2, 3.4.19.13
   glutathione + L-alanine => L-cysteinylglycine + L-gamma-glutamyl-L-alanine  (cytoplasm)
   Genes: ECM38 [YLR299W]

9. L-cysteinylglycine dipeptidase (r_4214), EC 3.4.13.-
   H2O + L-cysteinylglycine <=> L-cysteine + L-glycine  (cytoplasm)
   Genes: DUG1 [YFR044C]
   Note: added after new annotation (PR #142)

10. gamma-glutamylcysteine synthetase (r_0460), EC 6.3.2.2
   ATP + L-cysteine + L-glutamate => ADP + H+ + L-gamma-glutamyl-L-cysteine + phosphate  (cytoplasm)
   Genes: GSH1 [YJL101C]

11. Deaminated glutathione amidase (dGSH amidase) (EC 3.5.1.-) (Nitrilase homolog 1) (r_4260)
   H2O + N-(4-oxoglutarate)-L-cysteinylglycine <=> 2-oxoglutarate + L-cysteinylglycine  (cytoplasm)
   Genes: NIT2 [YJL126W]
   Note: added after new annotation (PR #142)

12. glutathione peridoxase (r_0483), EC 1.11.1.15, 1.11.1.9
   2 glutathione + hydrogen peroxide => glutathione disulfide + 2 H2O  (cytoplasm)
   Genes: URE2 [YNL229C] or GPX2 [YBR244W] or GRX1 [YCL035C] or GRX2 [YDR513W] or HYR1 [YIR037W] or GPX1 [YKL026C]
   Note: rxnDirection curated (PR #227)

13. glutathione oxidoreductase (r_0481), EC 1.8.1.7
   glutathione disulfide + H+ + NADPH => 2 glutathione + NADP(+)  (cytoplasm)
   Genes: (GRX1 [YCL035C] and GLR1 [YPL091W]) or (GRX3 [YDR098C] and GLR1 [YPL091W]) or (GRX2 [YDR513W] and GLR1 [YPL091W]) or (GRX4 [YER174C] and GLR1 [YPL091W])

14. (5-glutamyl)-peptide:amino-acid 5-glutamyltransferase (r_4171), EC 3.4.-.-
   glutathione + H2O => L-cysteinylglycine + L-glutamate  (cytoplasm)
   Genes: DUG2 [YBR281C] and DUG3 [YNL191W]
   Note: added after new annotation (PR #142)

15. Glutathione-specific gamma-glutamylcyclotransferase (Gamma-GCG) (EC 4.3.2.-) (r_4188)
   glutathione => L-cysteinylglycine + 5-oxo-L-proline  (cytoplasm)
   Genes: GCG1 [YER163C]
   Note: added after new annotation (PR #142)

16. 5-oxo-L-proline amidohydrolase (ATP-hydrolysing) (r_4205), EC 3.5.2.9
   ATP + 2 H2O + 5-oxo-L-proline => ADP + H+ + L-glutamate + phosphate  (cytoplasm)
   Genes: OXP1 [YKL215C]
   Note: added after new annotation (PR #142) | MetaNetX ID curated (PR #220)

17. Glutathione S-transferase 1 (EC 2.5.1.18) (GST-I) (r_4200)
   glutathione + RX <=> HX + R-S-glutathione  (cytoplasm)
   Genes: GTO3 [YMR251W] or ECM4 [YKR076W]
   Note: added after new annotation (PR #142) | MetaNetX ID curated (PR #220)

18. glutathione:dehydroascorbate oxidoreductase (r_4208), EC 2.5.1.18, 1.8.5.1
   2 glutathione + dehydroascorbate <=> glutathione disulfide + ascorbate  (cytoplasm)
   Genes: ECM4 [YKR076W]
   Note: added after new annotation (PR #142) | MetaNetX ID curated (PR #220)

19. Deaminated glutathione amidase (dGSH amidase) (EC 3.5.1.-) (Nitrilase homolog 1) (r_4261)
   H2O + N-(4-oxoglutarate)-L-cysteinylglycine <=> 2-oxoglutarate + L-cysteinylglycine  (mitochondrion)
   Genes: NIT2 [YJL126W]
   Note: added after new annotation (PR #142)

20. S-adenosylmethioninamine:cadaverine 3-aminopropyltransferase (r_4752), EC 2.5.1.16
   S-adenosylmethioninamine + cadaverine => 5'-S-methyl-5'-thioadenosine + H+ + aminopropylcadaverine  (cytoplasm)
   Genes: SPE3 [YPR069C] or SPE4 [YLR146C]
   Note: New rxns from databases curation (PR #304)

21. glutathione oxidoreductase (r_0482), EC 1.8.1.7
   glutathione disulfide + H+ + NADPH => 2 glutathione + NADP(+)  (mitochondrion)
   Genes: GRX5 [YPL059W] and GLR1 [YPL091W]

22. glutathione peroxidase, mitochondria (r_0484)
   2 glutathione + hydrogen peroxide => glutathione disulfide + 2 H2O  (mitochondrion)
   Genes: GRX5 [YPL059W]
   Note: rxnDirection curated (PR #227)

23. Glutathione S-transferase 1 (EC 2.5.1.18) (GST-I) (r_4201)
   glutathione + RX <=> HX + R-S-glutathione  (mitochondrion)
   Genes: GTT2 [YLL060C]
   Note: added after new annotation (PR #142) | MetaNetX ID curated (PR #220)

24. hydrogen peroxide reductase (thioredoxin) (r_0550), EC 1.11.1.15
   H+ + hydrogen peroxide + TRX1 => 2 H2O + TRX1 disulphide  (cytoplasm)
   Genes: (TSA2 [YDR453C] and TRX2 [YGR209C]) or (TSA2 [YDR453C] and TRX1 [YLR043C])
   Note: MetaNetX ID curated (PR #220) | model.S(601,435) curated (PR #222)

25. thioredoxin reductase (NADPH) (r_1038), EC 1.8.1.9
   NADPH + TRX1 disulphide => NADP(+) + TRX1  (cytoplasm)
   Genes: (TRR1 [YDR353W] and TRX2 [YGR209C]) or (TRR1 [YDR353W] and TRX1 [YLR043C]) or TRR1 [YDR353W]
   Note: alternative MetaNetX ID MNXR137353 (PR #220) | model.S(601,796) curated (PR #222)

26. hydrogen peroxide reductase (thioredoxin) (r_0551), EC 1.11.1.15
   H+ + hydrogen peroxide + TRX1 => 2 H2O + TRX1 disulphide  (mitochondrion)
   Genes: PRX1 [YBL064C] and TRX3 [YCR083W]
   Note: MetaNetX ID curated (PR #220) | model.S(606,436) curated (PR #222)

27. thioredoxin reductase (NADPH) (r_1039), EC 1.8.1.7, 1.8.1.9
   NADPH + TRX1 disulphide => NADP(+) + TRX1  (mitochondrion)
   Genes: (TRX3 [YCR083W] and TRR2 [YHR106W]) or (TRX3 [YCR083W] and GLR1 [YPL091W])
   Note: alternative MetaNetX ID MNXR137353 (PR #220) | model.S(606,797) curated (PR #222)